Pathway: Sulfur cycle - Alteromonas algae
KEGG pathway aale01320
Organism: Alteromonas algae (Prokaryotes > Bacteria > other Gammaproteobacteria > Alteromonas)
Derived from the reference map by orthology, which does not show that the pathway is active here.
Only part of this genome's gene assignments is listed here.
Class: Pathway map

[Assimilatory sulfate reduction, sulfate => H2S (module M00176, complete in this genome)]
(1) Sulfate => Adenylyl sulfate. ATP + Sulfate <=> Diphosphate + Adenylyl sulfate (R00529, EC 2.7.7.4). Catalysed by sulfate adenylyltransferase subunit 1: cysN (ACOJRU_05555); sulfate adenylyltransferase subunit 2: cysD (ACOJRU_05570).
(2) Adenylyl sulfate => 3'-Phosphoadenylyl sulfate. ATP + Adenylyl sulfate <=> ADP + 3'-Phosphoadenylyl sulfate (R00509, EC 2.7.1.25). Catalysed by adenylylsulfate kinase: cysC (ACOJRU_05565).
(3) 3'-Phosphoadenylyl sulfate => Sulfite. Thioredoxin + 3'-Phosphoadenylyl sulfate <=> Thioredoxin disulfide + Sulfite + Adenosine 3',5'-bisphosphate (R02021, EC 1.8.4.8). Catalysed by phosphoadenosine phosphosulfate reductase: ACOJRU_14425.
(4) Sulfite => Hydrogen sulfide. Hydrogen sulfide + 3 NADP+ + 3 H2O <=> Sulfite + 3 NADPH + 3 H+ (R00858, EC 1.8.1.2). Catalysed by sulfite reductase (NADPH) hemoprotein beta-component: cysI (ACOJRU_14430).

[Modules complete in this genome]
Cysteine biosynthesis, serine => cysteine (M00021)
Assimilatory sulfate reduction, sulfate => H2S (M00176)
